Inorganic Ion Transport and Metabolism in an organism or community that the file does not name
Subsystem of SRR9205668.asm1 (Gibbons-Lab/2021_microbiome_course_data), a genome-scale metabolic model of an organism or community that the file does not name. It holds 50 reactions and 35 genes.
The model file names no subsystems; reactions are grouped by the subsystem or pathway that their identifiers have in BiGG, VMH, KEGG or MetaCyc, so a group may be only a fragment of its pathway.

1. Calcium / sodium antiporter (1:1)
   Calcium [cytosol] + Sodium [periplasm] <=> Calcium [periplasm] + Sodium [cytosol]
   Genes: k141_21_57

2. Iron (II) transport via ABC system (periplasm)
   ATP [cytosol] + Fe2+ [periplasm] + H2O [cytosol] => ADP [cytosol] + Fe2+ [cytosol] + H+ [cytosol] + Phosphate [cytosol]
   Genes: k141_28_44 or (k141_35_259 and k141_57_142)

3. Ferroxidase, EC 1.16.3.1
   4 Fe2+ + 4 H+ + O2 => 4 Iron (Fe3+) + 2 H2O  (cytosol)
   Genes: k141_35_495

4. Iron (II) transport in via proton symport (periplasm)
   Fe2+ [periplasm] + H+ [periplasm] => Fe2+ [cytosol] + H+ [cytosol]
   Genes: k141_15_17

5. Iron (+2) transport in via permease (no H+)
   Fe2+ [periplasm] => Fe2+ [cytosol]
   Genes: k141_21_56

6. Iron transport from ferric-dicitrate via ABC system (periplasm)
   ATP [cytosol] + Fe(III)dicitrate [periplasm] + H2O [cytosol] => ADP [cytosol] + 2 Citrate [cytosol] + Iron (Fe3+) [cytosol] + H+ [cytosol] + Phosphate [cytosol]
   Genes: k141_23_45 or (k141_35_258 and k141_35_259)

7. Fe-enterobactin transport via ABC system (periplasm), EC 3.6.3.34
   ATP [cytosol] + Fe-enterobactin [periplasm] + H2O [cytosol] => ADP [cytosol] + Fe-enterobactin [cytosol] + H+ [cytosol] + Phosphate [cytosol]
   Genes: k141_35_258 and k141_35_259

8. Fe-enterobactin reduction (Fe(III)-unloading)
   2 Fe-enterobactin + Reduced FMN => 2 Enterochelin + 2 Fe2+ + FMN C17H19N4O9P + 2 H+  (cytosol)

9. Enterochelin transport (secretion periplasm)
   Enterochelin [periplasm] + H+ [periplasm] => Enterochelin [extracellular space] + H+ [cytosol]

10. Ferroxidase, EC 1.16.3.1
   4 Fe2+ + 4 H+ + O2 => 4 Iron (Fe3+) + 2 H2O  (periplasm)

11. Iron (III) transport via ABC system (periplasm to cytoplasm), EC 3.6.3.30
   ATP [cytosol] + Iron (Fe3+) [periplasm] + H2O [cytosol] => ADP [cytosol] + Iron (Fe3+) [cytosol] + H+ [cytosol] + Phosphate [cytosol]
   Genes: k141_57_46 or (k141_23_45 and k141_57_46)

12. Mercury (Hg+2) ABC transporter (periplasm)
   ATP [cytosol] + H2O [cytosol] + Mercury charged 2 [cytosol] => ADP [cytosol] + H+ [cytosol] + Mercury charged 2 [periplasm] + Phosphate [cytosol]
   Genes: k141_35_416 or k141_40_93

13. Magnesium (+2) transport in via diffusion
   Magnesium [periplasm] => Magnesium [cytosol]
   Genes: k141_23_205

14. Magnesium (Mg+2) ABC transporter (ubtake, periplasm), EC 3.6.3.2
   ATP [cytosol] + H2O [cytosol] + Magnesium [periplasm] => ADP [cytosol] + H+ [cytosol] + Magnesium [cytosol] + Phosphate [cytosol]
   Genes: k141_21_213 or k141_5_86

15. Nitrious oxide transport (diffusion)
   Nitrous oxide [periplasm] <=> Nitrous oxide [cytosol]
   Genes: none (spontaneous)

16. Sodium proton antiporter (H:NA is 2) (periplasm)
   2 H+ [periplasm] + Sodium [cytosol] => 2 H+ [cytosol] + Sodium [periplasm]
   Genes: k141_21_179

17. Sodium transport out via proton antiport (cytoplasm to periplasm)
   H+ [periplasm] + Sodium [cytosol] => H+ [cytosol] + Sodium [periplasm]
   Genes: k141_21_142 or k141_58_19

18. Ammonia reversible transport (periplasm)
   Ammonium [periplasm] <=> Ammonium [cytosol]
   Genes: none (spontaneous)

19. O2 transport via diffusion (periplasm)
   O2 [periplasm] <=> O2 [cytosol]
   Genes: none (spontaneous)

20. Salmochelin S4 Fe III transport via ABC system periplasm
   ATP [cytosol] + H2O [cytosol] + Salmochelin-S4-Fe-III [periplasm] => ADP [cytosol] + H+ [cytosol] + Phosphate [cytosol] + Salmochelin-S4-Fe-III [cytosol]
   Genes: k141_35_258 and k141_35_259

21. Salmochelin S4 Fe III reduction Fe III unloading
   Reduced FMN + 2 Salmochelin-S4-Fe-III => 2 Fe2+ + FMN C17H19N4O9P + 4 H+ + 2 Salmochelin-S4  (cytosol)

22. Salmochelin S4 transport secretion periplasm
   H+ [periplasm] + Salmochelin-S4 [periplasm] => H+ [cytosol] + Salmochelin-S4 [extracellular space]

23. Sulfate transport in via proton symport (periplasm to cytoplasm)
   H+ [periplasm] + Sulfate [periplasm] => H+ [cytosol] + Sulfate [cytosol]
   Genes: k141_58_6

24. Sulfate transport via ABC system (periplasm), EC 3.6.3.25
   ATP [cytosol] + H2O [cytosol] + Sulfate [periplasm] => ADP [cytosol] + H+ [cytosol] + Phosphate [cytosol] + Sulfate [cytosol]
   Genes: k141_35_120 or k141_39_202

25. Thiosulfate transport via ABC system (periplasm), EC 3.6.3.25
   ATP [cytosol] + H2O [cytosol] + Thiosulfate [periplasm] => ADP [cytosol] + H+ [cytosol] + Phosphate [cytosol] + Thiosulfate [cytosol]
   Genes: k141_35_120 or k141_39_202

26. Cadmium (Cd+2) ABC transporter (periplasm), EC 3.6.3.3, 3.6.3.46
   ATP [cytosol] + Cadmium [cytosol] + H2O [cytosol] => ADP [cytosol] + Cadmium [periplasm] + H+ [cytosol] + Phosphate [cytosol]
   Genes: k141_35_416 or k141_40_93

27. Cadmium (+2) transport in via permease (no H+)
   Cadmium [periplasm] => Cadmium [cytosol]
   Genes: k141_21_56

28. Cadmium (Cd+2) transport out via proton antiport (periplasm)
   Cadmium [cytosol] + H+ [periplasm] => Cadmium [periplasm] + H+ [cytosol]
   Genes: k141_40_34

29. Chloride transport out via proton antiport (2:1) (periplasm)
   2 Chloride [cytosol] + H+ [periplasm] => 2 Chloride [periplasm] + H+ [cytosol]
   Genes: k141_13_83

30. Chloride ion transport in via diffusion (periplasm)
   Chloride [periplasm] => Chloride [cytosol]
   Genes: k141_13_83

31. Cobalt (Co+2) ABC transporter (periplasm)
   ATP [cytosol] + Co2+ [cytosol] + H2O [cytosol] => ADP [cytosol] + Co2+ [periplasm] + H+ [cytosol] + Phosphate [cytosol]
   Genes: k141_13_152 or k141_35_416 or k141_40_93

32. Cobalt transport in via permease (no H+)
   Co2+ [periplasm] => Co2+ [cytosol]
   Genes: k141_21_56 or k141_23_205

33. Cobalt (Co+2) transport out via proton antiport (periplasm)
   Co2+ [cytosol] + H+ [periplasm] => Co2+ [periplasm] + H+ [cytosol]
   Genes: k141_40_34

34. Cobalt II transport via ABC system periplasm I
   ATP [cytosol] + Co2+ [periplasm] + H2O [cytosol] => ADP [cytosol] + Co2+ [cytosol] + H+ [cytosol] + Phosphate [cytosol]
   Genes: k141_13_152 or k141_40_88

35. Copper (Cu+2) ABC transporter (periplasm), EC 3.6.3.4
   ATP [cytosol] + Copper [cytosol] + H2O [cytosol] => ADP [cytosol] + Copper [periplasm] + H+ [cytosol] + Phosphate [cytosol]
   Genes: k141_35_416 or k141_40_93

36. Copper transport in via permease (no H+)
   Copper [periplasm] => Copper [cytosol]
   Genes: k141_21_56

37. Potassium ABC transporter (periplasm), EC 3.6.3.10, 3.6.3.12
   ATP [cytosol] + H2O [cytosol] + Potassium [periplasm] => ADP [cytosol] + H+ [cytosol] + Potassium [cytosol] + Phosphate [cytosol]
   Genes: (k141_35_416 and k141_35_417) or (k141_35_413 and k141_35_416 and k141_35_417) or (k141_35_415 and k141_35_416 and k141_35_417)

38. Potassium transport out via proton antiport (periplasm)
   H+ [periplasm] + Potassium [cytosol] => H+ [cytosol] + Potassium [periplasm]
   Genes: k141_35_150 or k141_44_14

39. Potassium transport in via proton symport (periplasm)
   H+ [periplasm] + Potassium [periplasm] => H+ [cytosol] + Potassium [cytosol]
   Genes: k141_57_137 or k141_5_36 or (k141_57_137 and k141_5_36)

40. Manganese (Mn+2) transport out via proton antiport (periplasm)
   H+ [periplasm] + Manganese [cytosol] => H+ [cytosol] + Manganese [periplasm]
   Genes: k141_40_34

41. Manganese transport in via permease (no H+)
   Manganese [periplasm] => Manganese [cytosol]
   Genes: k141_21_56

42. Manganese Mn2 transport via ABC system periplasm, EC 3.6.3.35
   ATP [cytosol] + H2O [cytosol] + Manganese [periplasm] => ADP [cytosol] + H+ [cytosol] + Manganese [cytosol] + Phosphate [cytosol]
   Genes: k141_39_79 or k141_57_202 or (k141_35_259 and k141_57_142) or (k141_57_142 and k141_57_202)

43. Nickle (Ni+2) ABC transporter (periplasm), EC 3.6.3.24
   ATP [cytosol] + H2O [cytosol] + Nickel [cytosol] => ADP [cytosol] + H+ [cytosol] + Nickel [periplasm] + Phosphate [cytosol]
   Genes: k141_35_416 or k141_40_93

44. Nickel (+2) transport in via permease (no H+)
   Nickel [periplasm] => Nickel [cytosol]
   Genes: k141_23_205

45. Nickle (Ni+2) transport out via proton antiport (periplasm)
   H+ [periplasm] + Nickel [cytosol] => H+ [cytosol] + Nickel [periplasm]
   Genes: k141_40_34

46. Nickel transport via ABC system (uptake, periplasm), EC 3.6.3.24
   ATP [cytosol] + H2O [cytosol] + Nickel [periplasm] => ADP [cytosol] + H+ [cytosol] + Nickel [cytosol] + Phosphate [cytosol]
   Genes: k141_13_152 or k141_57_226

47. Zinc (Zn+2) ABC transporter, efflux (periplasm), EC 3.6.3.5
   ATP [cytosol] + H2O [cytosol] + Zinc [cytosol] => ADP [cytosol] + H+ [cytosol] + Phosphate [cytosol] + Zinc [periplasm]
   Genes: k141_35_416 or k141_40_93

48. Zinc transport in via permease (no H+)
   Zinc [periplasm] => Zinc [cytosol]
   Genes: k141_21_56

49. Zinc (Zn+2) transport out via proton antiport (periplasm)
   H+ [periplasm] + Zinc [cytosol] => H+ [cytosol] + Zinc [periplasm]
   Genes: k141_40_34

50. Zinc (Zn+2) transport via ABC system (periplasm), EC 3.6.3.5
   ATP [cytosol] + H2O [cytosol] + Zinc [periplasm] => ADP [cytosol] + H+ [cytosol] + Phosphate [cytosol] + Zinc [cytosol]
   Genes: k141_39_79 or k141_57_202 or (k141_57_142 and k141_57_202)